anandamide biosynthesis I in an organism or community that the file does not name
Subsystem of Mergem of draft translated to metanetx (mergem v1.1.0) (natJimenez/eukaryo_methods), a genome-scale metabolic model of an organism or community that the file does not name. It holds 11 reactions and 97 genes.
The model file names no subsystems; reactions are grouped by the subsystem or pathway that their identifiers have in BiGG, VMH, KEGG or MetaCyc, so a group may be only a fragment of its pathway.

reaction | equation | compartment | EC | gene rule | PMID
N-arachidonoyl-phosphatidylethanolamine-hydrolysing phospholipase | an N-arachidonoyl-phosphatidylethanolamine + H2O => anandamide + a 1,2-diacyl-sn-glycerol 3-phosphate + H+ | cytosol | - | gp_EGV__NINE____TWO____SEVEN____EIGHT____ZERO______FOUR____SIX______ONE__ | -
phospholipase A2 | H2O + an N-arachidonoyl-phosphatidylethanolamine => an N-arachidonoyl-1-acyl-2-lysophosphatidylethanolamine + H+ + a fatty acid | cytosol | - | gp_EGV__NINE____SEVEN____TWO____FOUR____EIGHT______FOUR____SIX______ONE__ or gp_EGW__ONE____FOUR____TWO____THREE____SEVEN______FOUR____SIX______ONE__ or gp_EGW__ONE____ZERO____ONE____ZERO____TWO______FOUR____SIX______ONE__ or gp_EGV__NINE____SIX____THREE____FOUR____SEVEN______FOUR____SIX______ONE__ or gp_EGV__NINE____SEVEN____TWO____FOUR____SEVEN______FOUR____SIX______ONE__ or gp_EGW__ZERO____FIVE____THREE____ONE____FOUR______FOUR____SIX______ONE__ or gp_EGW__ONE____FOUR____THREE____NINE____EIGHT______FOUR____SIX______ONE__ or gp_EGV__NINE____SIX____EIGHT____FIVE____EIGHT______FOUR____SIX______ONE__ or gp_EGW__ZERO____FIVE____NINE____EIGHT____SEVEN______FOUR____SIX______ONE__ or gp_EGW__ZERO____FIVE____SIX____NINE____THREE______FOUR____SIX______ONE__ or gp_EGW__ONE____ZERO____FOUR____FIVE____TWO______FOUR____SIX______ONE__ or gp_EGW__ONE____FOUR____TWO____ONE____FIVE______FOUR____SIX______ONE__ or gp_EGV__NINE____SIX____EIGHT____FIVE____TWO______FOUR____SIX______ONE__ or gp_EGV__NINE____SIX____EIGHT____FIVE____FIVE______FOUR____SIX______ONE__ or gp_EGV__NINE____SEVEN____TWO____FIVE____THREE______FOUR____SIX______ONE__ or gp_EGW__ZERO____FIVE____THREE____ONE____TWO______FOUR____SIX______ONE__ or gp_EGW__ZERO____FIVE____THREE____ONE____THREE______FOUR____SIX______ONE__ or gp_EGV__NINE____SIX____EIGHT____FIVE____THREE______FOUR____SIX______ONE__ or gp_EGW__ZERO____ONE____TWO____TWO____ZERO______FOUR____SIX______ONE__ or gp_EGW__ONE____ZERO____ZERO____NINE____SIX______FOUR____SIX______ONE__ or gp_EGW__ONE____ZERO____THREE____ZERO____FIVE______FOUR____SIX______ONE__ or gp_EGV__NINE____SEVEN____TWO____FIVE____ZERO______FOUR____SIX______ONE__ or gp_EGV__NINE____EIGHT____THREE____THREE____TWO______FOUR____SIX______ONE__ or gp_EGW__ONE____FOUR____SEVEN____SEVEN____TWO______FOUR____SIX______ONE__ or gp_EGW__ONE____FIVE____TWO____SIX____SEVEN______FOUR____SIX______ONE__ or gp_EGW__ZERO____FIVE____THREE____ONE____ONE______FOUR____SIX______ONE__ or gp_EGW__ZERO____FIVE____THREE____ONE____SIX______FOUR____SIX______ONE__ or gp_EGV__NINE____SIX____EIGHT____FIVE____SEVEN______FOUR____SIX______ONE__ or gp_EGV__NINE____SIX____EIGHT____FIVE____SIX______FOUR____SIX______ONE__ or gp_EGV__NINE____SEVEN____TWO____FOUR____SIX______FOUR____SIX______ONE__ or gp_EGW__ZERO____ONE____ONE____EIGHT____TWO______FOUR____SIX______ONE__ or gp_EGW__ZERO____FIVE____THREE____ONE____ZERO______FOUR____SIX______ONE__ or gp_EGW__ZERO____SEVEN____ONE____ONE____SIX______FOUR____SIX______ONE__ or gp_EGV__NINE____NINE____FIVE____FIVE____THREE______FOUR____SIX______ONE__ or gp_EGV__NINE____THREE____SIX____SEVEN____NINE______FOUR____SIX______ONE__ or gp_EGW__ZERO____FIVE____THREE____ONE____FIVE______FOUR____SIX______ONE__ | -
N-arachidonoyl-1-acyl-2-lysophosphatidylethanolamine phosphodiesterase | an N-arachidonoyl-1-acyl-2-lysophosphatidylethanolamine + H2O => a 1-acyl-sn-glycerol 3-phosphate + anandamide + H+ | cytosol | - | gp_EGW__ZERO____THREE____ONE____ZERO____NINE______FOUR____SIX______ONE__ or gp_EGW__ZERO____NINE____EIGHT____FOUR____SEVEN______FOUR____SIX______ONE__ or gp_EGW__ZERO____FOUR____SEVEN____ONE____FOUR______FOUR____SIX______ONE__ or gp_EGW__ONE____THREE____SEVEN____SEVEN____THREE______FOUR____SIX______ONE__ or gp_EGW__ZERO____ZERO____THREE____THREE____NINE______FOUR____SIX______ONE__ or gp_EGW__ONE____ZERO____ZERO____ONE____FIVE______FOUR____SIX______ONE__ or gp_EGW__ZERO____SIX____SEVEN____NINE____THREE______FOUR____SIX______ONE__ or gp_EGV__NINE____THREE____TWO____TWO____NINE______FOUR____SIX______ONE__ or gp_EGW__ZERO____NINE____EIGHT____SIX____TWO______FOUR____SIX______ONE__ or gp_EGW__ZERO____NINE____EIGHT____SIX____THREE______FOUR____SIX______ONE__ or gp_EGW__ZERO____FOUR____SEVEN____ONE____FIVE______FOUR____SIX______ONE__ | -
phospholipase A2 | an N-arachidonoyl-1-acyl-2-lysophosphatidylethanolamine + H2O => sn-glycero-3-phospho-N-(arachidonoyl)ethanolamine + a fatty acid + H+ | cytosol | - | gp_EGV__NINE____SEVEN____TWO____FOUR____EIGHT______FOUR____SIX______ONE__ or gp_EGW__ONE____FOUR____TWO____THREE____SEVEN______FOUR____SIX______ONE__ or gp_EGW__ONE____ZERO____ONE____ZERO____TWO______FOUR____SIX______ONE__ or gp_EGV__NINE____SIX____THREE____FOUR____SEVEN______FOUR____SIX______ONE__ or gp_EGV__NINE____SEVEN____TWO____FOUR____SEVEN______FOUR____SIX______ONE__ or gp_EGW__ZERO____FIVE____THREE____ONE____FOUR______FOUR____SIX______ONE__ or gp_EGW__ONE____FOUR____THREE____NINE____EIGHT______FOUR____SIX______ONE__ or gp_EGV__NINE____SIX____EIGHT____FIVE____EIGHT______FOUR____SIX______ONE__ or gp_EGW__ZERO____FIVE____NINE____EIGHT____SEVEN______FOUR____SIX______ONE__ or gp_EGW__ONE____ZERO____FOUR____FIVE____TWO______FOUR____SIX______ONE__ or gp_EGW__ZERO____FIVE____SIX____NINE____THREE______FOUR____SIX______ONE__ or gp_EGV__NINE____SIX____EIGHT____FIVE____TWO______FOUR____SIX______ONE__ or gp_EGW__ONE____FOUR____TWO____ONE____FIVE______FOUR____SIX______ONE__ or gp_EGV__NINE____SIX____EIGHT____FIVE____FIVE______FOUR____SIX______ONE__ or gp_EGV__NINE____SEVEN____TWO____FIVE____THREE______FOUR____SIX______ONE__ or gp_EGW__ZERO____FIVE____THREE____ONE____TWO______FOUR____SIX______ONE__ or gp_EGW__ZERO____FIVE____THREE____ONE____THREE______FOUR____SIX______ONE__ or gp_EGV__NINE____SIX____EIGHT____FIVE____THREE______FOUR____SIX______ONE__ or gp_EGW__ZERO____ONE____TWO____TWO____ZERO______FOUR____SIX______ONE__ or gp_EGW__ONE____ZERO____ZERO____NINE____SIX______FOUR____SIX______ONE__ or gp_EGW__ONE____ZERO____THREE____ZERO____FIVE______FOUR____SIX______ONE__ or gp_EGV__NINE____SEVEN____TWO____FIVE____ZERO______FOUR____SIX______ONE__ or gp_EGV__NINE____EIGHT____THREE____THREE____TWO______FOUR____SIX______ONE__ or gp_EGW__ONE____FOUR____SEVEN____SEVEN____TWO______FOUR____SIX______ONE__ or gp_EGW__ONE____FIVE____TWO____SIX____SEVEN______FOUR____SIX______ONE__ or gp_EGW__ZERO____FIVE____THREE____ONE____ONE______FOUR____SIX______ONE__ or gp_EGW__ZERO____FIVE____THREE____ONE____SIX______FOUR____SIX______ONE__ or gp_EGV__NINE____SIX____EIGHT____FIVE____SEVEN______FOUR____SIX______ONE__ or gp_EGV__NINE____SIX____EIGHT____FIVE____SIX______FOUR____SIX______ONE__ or gp_EGW__ZERO____ONE____ONE____EIGHT____TWO______FOUR____SIX______ONE__ or gp_EGV__NINE____SEVEN____TWO____FOUR____SIX______FOUR____SIX______ONE__ or gp_EGW__ZERO____FIVE____THREE____ONE____ZERO______FOUR____SIX______ONE__ or gp_EGW__ZERO____SEVEN____ONE____ONE____SIX______FOUR____SIX______ONE__ or gp_EGV__NINE____NINE____FIVE____FIVE____THREE______FOUR____SIX______ONE__ or gp_EGV__NINE____THREE____SIX____SEVEN____NINE______FOUR____SIX______ONE__ or gp_EGW__ZERO____FIVE____THREE____ONE____FIVE______FOUR____SIX______ONE__ | -
sn-glycero-3-phospho-N-(arachidonoyl)ethanolamine phosphodiesterase | sn-glycero-3-phospho-N-(arachidonoyl)ethanolamine + H2O => anandamide + sn-glycerol 3-phosphate + H+ | cytosol | - | gp_EGV__NINE____NINE____SIX____EIGHT____ZERO______FOUR____SIX______ONE__ or gp_EGW__ONE____FIVE____THREE____TWO____FOUR______FOUR____SIX______ONE__ or gp_EGV__NINE____TWO____THREE____NINE____EIGHT______FOUR____SIX______ONE__ or gp_EGW__ZERO____NINE____FOUR____ONE____SEVEN______FOUR____SIX______ONE__ or gp_EGW__ZERO____TWO____TWO____TWO____EIGHT______FOUR____SIX______ONE__ or gp_EGW__ZERO____TWO____TWO____TWO____SEVEN______FOUR____SIX______ONE__ | -
RXN-20513 | arachidonoyl-CoA + sn-glycerol 3-phosphate => 1-arachidinoyl-sn-glycerol 3-phosphate + CoA | cytosol | - | gp_EGW__ZERO____FOUR____NINE____SEVEN____FOUR______FOUR____SIX______ONE__ or gp_EGW__ZERO____THREE____THREE____EIGHT____SIX______FOUR____SIX______ONE__ or gp_EGW__ONE____ONE____TWO____FOUR____SEVEN______FOUR____SIX______ONE__ or gp_EGV__NINE____FIVE____ZERO____THREE____ZERO______FOUR____SIX______ONE__ | -
1-acylglycerol-3-phosphate O-acyltransferase | an acyl-CoA + 1-arachidinoyl-sn-glycerol 3-phosphate => a 1-arachidonoyl-2-acyl-sn-glycerol 3-phosphate + CoA | cytosol | - | gp_EGW__ZERO____SEVEN____THREE____SEVEN____THREE______FOUR____SIX______ONE__ or gp_EGV__NINE____TWO____ZERO____ONE____SIX______FOUR____SIX______ONE__ or gp_EGW__ONE____ONE____TWO____FOUR____SEVEN______FOUR____SIX______ONE__ or gp_EGW__ZERO____FIVE____SEVEN____FOUR____SEVEN______FOUR____SIX______ONE__ or gp_EGV__NINE____EIGHT____FIVE____FIVE____SIX______FOUR____SIX______ONE__ or gp_EGW__ZERO____ZERO____FIVE____FIVE____SIX______FOUR____SIX______ONE__ or gp_EGV__NINE____EIGHT____SIX____NINE____NINE______FOUR____SIX______ONE__ or gp_EGV__NINE____EIGHT____THREE____ONE____NINE______FOUR____SIX______ONE__ or gp_EGV__NINE____FIVE____TWO____FIVE____ONE______FOUR____SIX______ONE__ or gp_EGW__ONE____ONE____THREE____SEVEN____THREE______FOUR____SIX______ONE__ or gp_EGW__ZERO____SEVEN____THREE____SEVEN____TWO______FOUR____SIX______ONE__ or gp_EGV__NINE____NINE____TWO____TWO____EIGHT______FOUR____SIX______ONE__ or gp_EGV__NINE____THREE____ONE____SIX____FIVE______FOUR____SIX______ONE__ or gp_EGV__NINE____EIGHT____ZERO____SIX____ONE______FOUR____SIX______ONE__ or gp_EGW__ZERO____FOUR____ZERO____EIGHT____EIGHT______FOUR____SIX______ONE__ or gp_EGV__NINE____FIVE____ZERO____THREE____ZERO______FOUR____SIX______ONE__ or gp_EGV__NINE____FOUR____TWO____FOUR____EIGHT______FOUR____SIX______ONE__ or gp_EGW__ONE____FOUR____SEVEN____SEVEN____TWO______FOUR____SIX______ONE__ or gp_EGW__ZERO____FOUR____SEVEN____THREE____FIVE______FOUR____SIX______ONE__ or gp_EGW__ZERO____EIGHT____THREE____FIVE____ONE______FOUR____SIX______ONE__ or gp_EGW__ONE____TWO____NINE____ZERO____FOUR______FOUR____SIX______ONE__ | -
phosphatidate phosphatase | a 1-arachidonoyl-2-acyl-sn-glycerol 3-phosphate + H2O => phosphate + a 1-arachidonoyl-2-acyl-sn-glycerol | cytosol | - | gp_EGV__NINE____SIX____ONE____SEVEN____TWO______FOUR____SIX______ONE__ or gp_EGV__NINE____SIX____NINE____FOUR____THREE______FOUR____SIX______ONE__ or gp_EGV__NINE____FOUR____SIX____SIX____FOUR______FOUR____SIX______ONE__ or gp_EGV__NINE____NINE____FOUR____SEVEN____ONE______FOUR____SIX______ONE__ or gp_EGW__ZERO____TWO____EIGHT____THREE____NINE______FOUR____SIX______ONE__ or gp_EGW__ZERO____FIVE____SEVEN____ZERO____NINE______FOUR____SIX______ONE__ or gp_EGW__ZERO____EIGHT____FOUR____NINE____THREE______FOUR____SIX______ONE__ or gp_EGW__ZERO____ONE____SIX____ZERO____ZERO______FOUR____SIX______ONE__ or gp_EGV__NINE____THREE____ONE____ZERO____ONE______FOUR____SIX______ONE__ or gp_EGV__NINE____NINE____FOUR____FIVE____TWO______FOUR____SIX______ONE__ or gp_EGV__NINE____ONE____SEVEN____ONE____TWO______FOUR____SIX______ONE__ or gp_EGW__ONE____THREE____FIVE____SIX____ONE______FOUR____SIX______ONE__ or gp_EGW__ONE____TWO____ONE____SIX____SEVEN______FOUR____SIX______ONE__ or gp_EGV__NINE____THREE____TWO____ZERO____EIGHT______FOUR____SIX______ONE__ or gp_EGV__NINE____SIX____NINE____FOUR____SIX______FOUR____SIX______ONE__ | -
diacylglycerol cholinephosphotransferase | a 1-arachidonoyl-2-acyl-sn-glycerol + CDP-choline => a 1-arachidonoyl-2-acyl-sn-glycero-3-phosphocholine + CMP + H+ | cytosol | - | gp_EGW__ZERO____TWO____FOUR____SEVEN____TWO______FOUR____SIX______ONE__ or gp_EGW__ZERO____THREE____FIVE____THREE____SIX______FOUR____SIX______ONE__ or gp_EGV__NINE____THREE____THREE____ONE____THREE______FOUR____SIX______ONE__ | -
phospholipase A1 | an N-arachidonoyl-phosphatidylethanolamine + H2O => an N-arachidonoyl-2-acyl-1-lysophosphatidylethanolamine + a fatty acid + H+ | cytosol | - | gp_EGV__NINE____SEVEN____TWO____FOUR____EIGHT______FOUR____SIX______ONE__ or gp_EGV__NINE____NINE____EIGHT____NINE____SEVEN______FOUR____SIX______ONE__ or gp_EGW__ONE____THREE____TWO____THREE____NINE______FOUR____SIX______ONE__ or gp_EGW__ZERO____FIVE____EIGHT____SEVEN____TWO______FOUR____SIX______ONE__ or gp_EGW__ZERO____ONE____TWO____TWO____ZERO______FOUR____SIX______ONE__ or gp_EGV__NINE____NINE____FIVE____FIVE____THREE______FOUR____SIX______ONE__ or gp_EGV__NINE____SEVEN____TWO____FIVE____ZERO______FOUR____SIX______ONE__ | -
phospholipase A2 | an N-arachidonoyl-2-acyl-1-lysophosphatidylethanolamine + H2O => sn-glycero-3-phospho-N-(arachidonoyl)ethanolamine + a fatty acid + H+ | cytosol | - | gp_EGV__NINE____SEVEN____TWO____FOUR____EIGHT______FOUR____SIX______ONE__ or gp_EGW__ONE____FOUR____TWO____THREE____SEVEN______FOUR____SIX______ONE__ or gp_EGW__ONE____ZERO____ONE____ZERO____TWO______FOUR____SIX______ONE__ or gp_EGV__NINE____SEVEN____TWO____FOUR____SEVEN______FOUR____SIX______ONE__ or gp_EGV__NINE____SIX____THREE____FOUR____SEVEN______FOUR____SIX______ONE__ or gp_EGW__ZERO____FIVE____THREE____ONE____FOUR______FOUR____SIX______ONE__ or gp_EGW__ONE____FOUR____THREE____NINE____EIGHT______FOUR____SIX______ONE__ or gp_EGV__NINE____SIX____EIGHT____FIVE____EIGHT______FOUR____SIX______ONE__ or gp_EGW__ZERO____FIVE____NINE____EIGHT____SEVEN______FOUR____SIX______ONE__ or gp_EGW__ZERO____FIVE____SIX____NINE____THREE______FOUR____SIX______ONE__ or gp_EGW__ONE____ZERO____FOUR____FIVE____TWO______FOUR____SIX______ONE__ or gp_EGV__NINE____SIX____EIGHT____FIVE____TWO______FOUR____SIX______ONE__ or gp_EGW__ONE____FOUR____TWO____ONE____FIVE______FOUR____SIX______ONE__ or gp_EGV__NINE____SIX____EIGHT____FIVE____FIVE______FOUR____SIX______ONE__ or gp_EGV__NINE____SEVEN____TWO____FIVE____THREE______FOUR____SIX______ONE__ or gp_EGW__ZERO____FIVE____THREE____ONE____TWO______FOUR____SIX______ONE__ or gp_EGW__ZERO____FIVE____THREE____ONE____THREE______FOUR____SIX______ONE__ or gp_EGV__NINE____SIX____EIGHT____FIVE____THREE______FOUR____SIX______ONE__ or gp_EGW__ZERO____ONE____TWO____TWO____ZERO______FOUR____SIX______ONE__ or gp_EGW__ONE____ZERO____ZERO____NINE____SIX______FOUR____SIX______ONE__ or gp_EGW__ONE____ZERO____THREE____ZERO____FIVE______FOUR____SIX______ONE__ or gp_EGV__NINE____SEVEN____TWO____FIVE____ZERO______FOUR____SIX______ONE__ or gp_EGV__NINE____EIGHT____THREE____THREE____TWO______FOUR____SIX______ONE__ or gp_EGW__ONE____FOUR____SEVEN____SEVEN____TWO______FOUR____SIX______ONE__ or gp_EGW__ONE____FIVE____TWO____SIX____SEVEN______FOUR____SIX______ONE__ or gp_EGW__ZERO____FIVE____THREE____ONE____ONE______FOUR____SIX______ONE__ or gp_EGW__ZERO____FIVE____THREE____ONE____SIX______FOUR____SIX______ONE__ or gp_EGV__NINE____SIX____EIGHT____FIVE____SEVEN______FOUR____SIX______ONE__ or gp_EGV__NINE____SIX____EIGHT____FIVE____SIX______FOUR____SIX______ONE__ or gp_EGW__ZERO____ONE____ONE____EIGHT____TWO______FOUR____SIX______ONE__ or gp_EGV__NINE____SEVEN____TWO____FOUR____SIX______FOUR____SIX______ONE__ or gp_EGW__ZERO____FIVE____THREE____ONE____ZERO______FOUR____SIX______ONE__ or gp_EGV__NINE____NINE____FIVE____FIVE____THREE______FOUR____SIX______ONE__ or gp_EGW__ZERO____SEVEN____ONE____ONE____SIX______FOUR____SIX______ONE__ or gp_EGV__NINE____THREE____SIX____SEVEN____NINE______FOUR____SIX______ONE__ or gp_EGW__ZERO____FIVE____THREE____ONE____FIVE______FOUR____SIX______ONE__ | -